L-phenylalanine degradation III in an organism or community that the file does not name
Subsystem of C_beijerinckii_13821 (DriesClose/Validation-PaRMMoSaHN), a genome-scale metabolic model of an organism or community that the file does not name. It holds 20 reactions and 14 genes.

reaction | equation | compartment | EC | gene rule | PMID
rxn00483_c0: L-Tryptophan:2-oxoglutarate aminotransferase | 2-Oxoglutarate + L-Tryptophan <-> L-Glutamate + Indolepyruvate | cytosol | 2.6.1.1, 2.6.1.57, 2.6.1.27 | EGBHEG_00200 or EGBHEG_09735 or EGBHEG_10665 | -
rxn00493_c0: L-Phenylalanine:2-oxoglutarate aminotransferase | 2-Oxoglutarate + L-Phenylalanine <-> L-Glutamate + Phenylpyruvate | cytosol | 2.6.1.1, 2.6.1.57, 2.6.1.27 | EGBHEG_00200 or EGBHEG_09735 or EGBHEG_10665 | -
rxn01947_c0: 5-Hydroxy-L-tryptophan:2-oxoglutarate aminotransferase | 2-Oxoglutarate + 5-Hydroxy-L-tryptophan <-> L-Glutamate + 5-Hydroxyindolepyruvate | cytosol | 2.6.1.1, 2.6.1.57, 2.6.1.27 | EGBHEG_00200 or EGBHEG_09735 or EGBHEG_10665 | -
rxn00543_c0: Ethanol:NAD+ oxidoreductase | NAD + Ethanol <-> H+ + NADH + Acetaldehyde | cytosol | 1.1.1.1 | EGBHEG_21390 or EGBHEG_23635 | -
rxn00763_c0: Glycerol:NAD+ oxidoreductase | NAD + Glycerol <-> H+ + NADH + D-Glyceraldehyde | cytosol | 1.1.1.1 | EGBHEG_13255 or EGBHEG_14870 or EGBHEG_21390 or EGBHEG_23635 | -
rxn01530_c0: Retinol:NAD+ oxidoreductase | NAD + Retinol <-> H+ + NADH + Retinal | cytosol | 1.1.1.1 | EGBHEG_14345 or EGBHEG_21390 or EGBHEG_23635 | -
rxn01710_c0: Propane-1,3-diol:NAD+ 1-oxidoreductase | H+ + NADH + Propanal <-> NAD + Optal | cytosol | 1.1.1.1 | EGBHEG_00960 or EGBHEG_02120 or EGBHEG_03285 or EGBHEG_09470 or EGBHEG_12345 or EGBHEG_21390 or EGBHEG_22150 or EGBHEG_23635 | -
rxn01902_c0: Phenylethylalcohol:NAD+ oxidoreductase | NAD + 2-phenylethanol <-> H+ + NADH + alpha-Tolualdehyde | cytosol | 1.1.1.1 | EGBHEG_21390 or EGBHEG_23635 | -
rxn02996_c0: 4-Hydroxyphenylethanol:NAD+ oxidoreductase | NAD + Tyrosol <-> H+ + NADH + 4-Hydroxyphenylacetaldehyde | cytosol | 1.1.1.1 | EGBHEG_21390 or EGBHEG_23635 | -
rxn03282_c0: rxn03282 | NAD + 5beta-Cholestane-3alpha,7alpha,26-triol <-> H+ + NADH + 3alpha,7alpha-Dihydroxy-5beta-cholestan-26-al | cytosol | 1.1.1.1 | EGBHEG_21390 or EGBHEG_23635 | -
rxn03333_c0: 3,4-Dihydroxyphenylethyleneglycol:NAD+ oxidoreductase | NAD + 3,4-Dihydroxyphenylethyleneglycol <-> H+ + NADH + 3,4-Dihydroxymandelaldehyde | cytosol | 1.1.1.1 | EGBHEG_21390 or EGBHEG_23635 | -
rxn03955_c0: 3-Methylbutanol:NAD(P) oxidoreductase | NAD + Isoamyl alcohol <-> H+ + NADH + 3-Methylbutanal | cytosol | 1.1.1.1 | EGBHEG_21390 or EGBHEG_23635 | -
rxn04726_c0: 1-hydroxymethylnaphthalene:NAD+ oxidoreductase | NAD + 1-Naphthalenemethanol <-> H+ + NADH + 1-Naphthaldehyde | cytosol | 1.1.1.1 | EGBHEG_21390 or EGBHEG_23635 | -
rxn04736_c0: (2-naphthyl)methanol:NAD+ oxidoreductase | NAD + (2-Naphthyl)methanol <-> H+ + NADH + 2-Naphthaldehyde | cytosol | 1.1.1.1 | EGBHEG_21390 or EGBHEG_23635 | -
rxn04908_c0: Trichloroethanol:NAD+ oxidoreductase | H+ + NADH + Chloral hydrate -> H2O + NAD + Trichloroethanol | cytosol | 1.1.1.1 | EGBHEG_21390 or EGBHEG_23635 | -
rxn11809_c0: alcophosphamide:NAD+ oxidoreductase | H+ + NADH + Aldophosphamide <-> NAD + Alcophosphamide | cytosol | 1.1.1.1 | EGBHEG_21390 or EGBHEG_23635 | -
rxn11834_c0: 2-phenyl-1,3-propanediol monocarbamate:NAD+ oxidoreductase | NAD + 2-Phenyl-1,3-propanediol monocarbamate <-> H+ + NADH + 3-Carbamoyl-2-phenylpropionaldehyde | cytosol | 1.1.1.1 | EGBHEG_21390 or EGBHEG_23635 | -
rxn11838_c0: 4-hydroxy-5-phenyltetrahydro-1,3-oxazin-2-one:NAD+ oxidoreductase | NAD + 4-Hydroxy-5-phenyltetrahydro-1,3-oxazin-2-one <-> H+ + NADH + 5-Phenyl-1,3-oxazinane-2,4-dione | cytosol | 1.1.1.1 | EGBHEG_21390 or EGBHEG_23635 | -
rxn14054_c0: trans-3-Chloro-2-propene-1-ol:NAD+ oxidoreductase | NAD + trans-3-Chloro-2-propene-1-ol <-> H+ + NADH + 3-Chloroallyl aldehyde | cytosol | 1.1.1.1 | EGBHEG_21390 or EGBHEG_23635 | -
rxn14089_c0: cis-3-Chloro-2-propene-1-ol:NAD+ oxidoreductase | NAD + cis-3-Chloro-2-propene-1-ol <-> H+ + NADH + cis-3-Chloroallyl aldehyde | cytosol | 1.1.1.1 | EGBHEG_21390 or EGBHEG_23635 | -